Bile acid recycling in Homo sapiens
Subsystem of model_modified (SysBioChalmers/EnzymeConstrained_humanModels), a genome-scale metabolic model of Homo sapiens. It holds 26 reactions and 7 genes.

1. HMR_1848, EC 6.2.1.7
   AMP + choloyl-CoA + PPi ⇌ ATP + cholate + CoA  (endoplasmic reticulum)
   Genes: SLC27A5 or SLC27A2
   Evidence: PMID 10749848, 10884298, 438652

2. HMR_1874
   ATP [cytosol] + glycochenodeoxycholate [cytosol] + H2O [cytosol] → ADP [cytosol] + glycochenodeoxycholate [extracellular] + Pi [cytosol]
   Genes: ABCC3 or ABCC4 or SLC51A
   Evidence: PMID 12663868, 17404808, 11076396

3. HMR_1875
   cholate [extracellular] + GSH [cytosol] + HCO3- [cytosol] ⇌ cholate [cytosol] + GSH [extracellular] + HCO3- [extracellular]
   Genes: SLCO1B3
   Evidence: PMID 11076394, 11076396, 14579113

4. HMR_1880
   cholate [extracellular] + glutathionyl-leukotriene C4 [cytosol] + HCO3- [cytosol] ⇌ cholate [cytosol] + glutathionyl-leukotriene C4 [extracellular] + HCO3- [extracellular]
   Genes: SLCO1B3
   Evidence: PMID 11076394, 11076396, 14579113

5. HMR_1881
   cholate [extracellular] + HCO3- [cytosol] + S-glutathionyl-2-4-dinitrobenzene [cytosol] ⇌ cholate [cytosol] + HCO3- [extracellular] + S-glutathionyl-2-4-dinitrobenzene [extracellular]
   Genes: SLCO1B3
   Evidence: PMID 11076394, 11076396, 14579113

6. HMR_1882
   cholate [extracellular] + HCO3- [cytosol] + S-glutathionyl-ethacrynic acid [cytosol] ⇌ cholate [cytosol] + HCO3- [extracellular] + S-glutathionyl-ethacrynic acid [extracellular]
   Genes: SLCO1B3
   Evidence: PMID 11076394, 11076396, 14579113

7. HMR_1876
   glycocholate [extracellular] + GSH [cytosol] + HCO3- [cytosol] ⇌ glycocholate [cytosol] + GSH [extracellular] + HCO3- [extracellular]
   Genes: SLCO1B3
   Evidence: PMID 11076394, 11076396, 14579113

8. HMR_1868
   ATP [cytosol] + glycocholate [cytosol] + H2O [cytosol] → ADP [cytosol] + glycocholate [extracellular] + Pi [cytosol]
   Genes: ABCC3 or ABCC4 or SLC51A
   Evidence: PMID 12663868, 17404808, 11076396

9. HMR_1883
   glutathionyl-leukotriene C4 [cytosol] + glycocholate [extracellular] + HCO3- [cytosol] ⇌ glutathionyl-leukotriene C4 [extracellular] + glycocholate [cytosol] + HCO3- [extracellular]
   Genes: SLCO1B3
   Evidence: PMID 11076394, 11076396, 14579113

10. HMR_1886
   chenodiol [extracellular] + glutathionyl-leukotriene C4 [cytosol] + HCO3- [cytosol] ⇌ chenodiol [cytosol] + glutathionyl-leukotriene C4 [extracellular] + HCO3- [extracellular]
   Genes: SLCO1B3
   Evidence: PMID 11076394, 11076396, 14579113

11. HMR_1853
   2 ATP [cytosol] + chenodiol [cytosol] + 2 H2O [cytosol] → 2 ADP [cytosol] + chenodiol [extracellular] + 2 Pi [cytosol]
   Genes: ABCC1
   Evidence: PMID 14716480, 15209530, 15297262

12. HMR_1887
   chenodiol [extracellular] + HCO3- [cytosol] + S-glutathionyl-2-4-dinitrobenzene [cytosol] ⇌ chenodiol [cytosol] + HCO3- [extracellular] + S-glutathionyl-2-4-dinitrobenzene [extracellular]
   Genes: SLCO1B3
   Evidence: PMID 11076394, 11076396, 14579113

13. HMR_1888
   chenodiol [extracellular] + HCO3- [cytosol] + S-glutathionyl-ethacrynic acid [cytosol] ⇌ chenodiol [cytosol] + HCO3- [extracellular] + S-glutathionyl-ethacrynic acid [extracellular]
   Genes: SLCO1B3
   Evidence: PMID 11076394, 11076396, 14579113

14. HMR_1877
   GSH [cytosol] + HCO3- [cytosol] + taurocholate [extracellular] ⇌ GSH [extracellular] + HCO3- [extracellular] + taurocholate [cytosol]
   Genes: SLCO1B3
   Evidence: PMID 11076394, 11076396, 14579113

15. HMR_1879
   GSH [cytosol] + HCO3- [cytosol] + taurochenodeoxycholate [extracellular] ⇌ GSH [extracellular] + HCO3- [extracellular] + taurochenodeoxycholate [cytosol]
   Genes: SLCO1B3
   Evidence: PMID 11076394, 11076396, 14579113

16. HMR_1884
   glycocholate [extracellular] + HCO3- [cytosol] + S-glutathionyl-2-4-dinitrobenzene [cytosol] ⇌ glycocholate [cytosol] + HCO3- [extracellular] + S-glutathionyl-2-4-dinitrobenzene [extracellular]
   Genes: SLCO1B3
   Evidence: PMID 11076394, 11076396, 14579113

17. HMR_1885
   glycocholate [extracellular] + HCO3- [cytosol] + S-glutathionyl-ethacrynic acid [cytosol] ⇌ glycocholate [cytosol] + HCO3- [extracellular] + S-glutathionyl-ethacrynic acid [extracellular]
   Genes: SLCO1B3
   Evidence: PMID 11076394, 11076396, 14579113

18. HMR_1889
   glutathionyl-leukotriene C4 [cytosol] + HCO3- [cytosol] + taurocholate [extracellular] ⇌ glutathionyl-leukotriene C4 [extracellular] + HCO3- [extracellular] + taurocholate [cytosol]
   Genes: SLCO1B3
   Evidence: PMID 11076394, 11076396, 14579113

19. HMR_1892
   glutathionyl-leukotriene C4 [cytosol] + HCO3- [cytosol] + taurochenodeoxycholate [extracellular] ⇌ glutathionyl-leukotriene C4 [extracellular] + HCO3- [extracellular] + taurochenodeoxycholate [cytosol]
   Genes: SLCO1B3
   Evidence: PMID 11076394, 11076396, 14579113

20. HMR_1890
   HCO3- [cytosol] + S-glutathionyl-2-4-dinitrobenzene [cytosol] + taurocholate [extracellular] ⇌ HCO3- [extracellular] + S-glutathionyl-2-4-dinitrobenzene [extracellular] + taurocholate [cytosol]
   Genes: SLCO1B3
   Evidence: PMID 11076394, 11076396, 14579113

21. HMR_1891
   HCO3- [cytosol] + S-glutathionyl-ethacrynic acid [cytosol] + taurocholate [extracellular] ⇌ HCO3- [extracellular] + S-glutathionyl-ethacrynic acid [extracellular] + taurocholate [cytosol]
   Genes: SLCO1B3
   Evidence: PMID 11076394, 11076396, 14579113

22. HMR_1893
   HCO3- [cytosol] + S-glutathionyl-2-4-dinitrobenzene [cytosol] + taurochenodeoxycholate [extracellular] ⇌ HCO3- [extracellular] + S-glutathionyl-2-4-dinitrobenzene [extracellular] + taurochenodeoxycholate [cytosol]
   Genes: SLCO1B3
   Evidence: PMID 11076394, 11076396, 14579113

23. HMR_1894
   HCO3- [cytosol] + S-glutathionyl-ethacrynic acid [cytosol] + taurochenodeoxycholate [extracellular] ⇌ HCO3- [extracellular] + S-glutathionyl-ethacrynic acid [extracellular] + taurochenodeoxycholate [cytosol]
   Genes: SLCO1B3
   Evidence: PMID 11076394, 11076396, 14579113

24. HMR_1872
   ATP [cytosol] + H2O [cytosol] + taurochenodeoxycholate [cytosol] → ADP [cytosol] + Pi [cytosol] + taurochenodeoxycholate [extracellular]
   Genes: ABCC1 or ABCC3 or ABCC4 or SLC51A
   Evidence: PMID 12663868, 17404808, 11076396

25. HMR_1870
   ATP [cytosol] + H2O [cytosol] + taurocholate [cytosol] → ADP [cytosol] + Pi [cytosol] + taurocholate [extracellular]
   Genes: ABCC3 or ABCC4 or SLC51A
   Evidence: PMID 12663868, 17404808, 11076396

26. HMR_1896
   ATP [cytosol] + bilirubin-bisglucuronoside [cytosol] + H2O [cytosol] → ADP [cytosol] + bilirubin-bisglucuronoside [extracellular] + Pi [cytosol]
   Genes: ABCC1
   Evidence: PMID 16983557, 16847695

Genes: SLC27A5, SLC27A2, ABCC1, ABCC3, ABCC4, SLC51A, SLCO1B3